One subsystem of AGORA 1.03 Vibrio fluvialis PG41, a genome-scale metabolic model of Vibrio fluvialis PG41: 13 reactions and 14 genes.

1. 5-Hydroxy-L-Tryptophan Decarboxy-Lyase, EC 4.1.1.28
   5-hydroxy-L-tryptophan + proton => carbon dioxide + serotonin(1+)  (cytosol)
   Genes: g.210314.CDS.1648

2. 5-Hydroxykynurenamine Decarboxy-Lyase, EC 4.1.1.28
   5-hydroxykynurenine + proton => 5-Hydroxykynurenamine + carbon dioxide  (cytosol)
   Genes: g.210314.CDS.1648

3. Acetyl Coenzyme A C-Acetyltransferase, EC 2.3.1.9
   2 Acetyl-CoA <=> Acetoacetyl-CoA + Coenzyme A  (cytosol)
   Genes: ((g.210314.CDS.312)) or ((g.210314.CDS.140 or g.210314.CDS.4084)) or ((g.210314.CDS.140 or g.210314.CDS.4084))

4. anthranilate synthase, EC 4.1.3.27
   chorismate + L-glutamine => anthranilate + L-glutamate(1-) + proton + pyruvate  (cytosol)
   Genes: ((g.210314.CDS.26) and (g.210314.CDS.607)) or ((g.210314.CDS.3431))

5. anthranilate phosphoribosyltransferase, EC 2.4.2.18
   anthranilate + 5-Phospho-alpha-D-ribose 1-diphosphate => Diphosphate + N-(5-Phospho-D-ribosyl)anthranilate  (cytosol)
   Genes: g.210314.CDS.206

6. phosphoribosylanthranilate isomerase, EC 5.3.1.24
   N-(5-Phospho-D-ribosyl)anthranilate <=> 1-(2-Carboxyphenylamino)-1-deoxy-D-ribulose 5-phosphate  (cytosol)
   Genes: g.210314.CDS.927

7. indole-3-glycerol-phosphate synthase, EC 4.1.1.48
   1-(2-Carboxyphenylamino)-1-deoxy-D-ribulose 5-phosphate + proton => C-(3-Indolyl)-glycerol 3-phosphate + carbon dioxide + Water  (cytosol)
   Genes: g.210314.CDS.927

8. tryptophan synthase (indoleglycerol phosphate), EC 4.2.1.20
   C-(3-Indolyl)-glycerol 3-phosphate + L-serine => Glyceraldehyde 3-phosphate + Water + L-tryptophan  (cytosol)
   Genes: ((g.210314.CDS.736) and (g.210314.CDS.19)) or ((g.210314.CDS.1553 or g.210314.CDS.4083))

9. L-Tryptophan Decarboxy-Lyase, EC 4.1.1.28
   proton + L-tryptophan => carbon dioxide + tryptaminium  (cytosol)
   Genes: g.210314.CDS.1648

10. Tryptophanase (L-tryptophan) irreversible
   Water + L-tryptophan => Indole + Ammonium + pyruvate  (cytosol)
   Genes: g.210314.CDS.2473

11. tryptophan synthase (indole), EC 4.2.1.122, 4.2.1.20
   Indole + L-serine => Water + L-tryptophan  (cytosol)
   Genes: ((g.210314.CDS.736) and (g.210314.CDS.19)) or ((g.210314.CDS.4083 or g.210314.CDS.1553))

12. tryptophan synthase (indoleglycerol phosphate), EC 4.1.2.8, 4.2.1.20
   C-(3-Indolyl)-glycerol 3-phosphate => Glyceraldehyde 3-phosphate + Indole  (cytosol)
   Genes: ((g.210314.CDS.19) and (g.210314.CDS.736)) or ((g.210314.CDS.1553 or g.210314.CDS.4083))

13. anthranilate synthase 2, EC 4.1.3.27
   chorismate + Ammonium => anthranilate + Water + proton + pyruvate  (cytosol)
   Genes: ((g.210314.CDS.26) and (g.210314.CDS.607)) or ((g.210314.CDS.3431))

Genes: g.210314.CDS.1648, g.210314.CDS.312, g.210314.CDS.140, g.210314.CDS.4084, g.210314.CDS.206, g.210314.CDS.26, g.210314.CDS.607, g.210314.CDS.3431, g.210314.CDS.927, g.210314.CDS.2473, g.210314.CDS.736, g.210314.CDS.19, g.210314.CDS.1553, g.210314.CDS.4083

Subsystem: Tryptophan metabolism